Cell Envelope Biosynthesis in Lactobacillus camelliae DSM 22697 JCM 13995
Subsystem of EMBL GEMs Lactobacillus camelliae DSM 22697 JCM 13995, a genome-scale metabolic model of Lactobacillus camelliae DSM 22697 JCM 13995. It holds 61 reactions and 13 genes.
The model file names no subsystems; reactions are grouped by the subsystem or pathway that their identifiers have in BiGG, VMH, KEGG or MetaCyc, so a group may be only a fragment of its pathway.

reaction | equation | compartment | EC | gene rule | PMID
3-hydroxyacyl-[acyl-carrier-protein] dehydratase (n-C10:0) | (R)-3-Hydroxydecanoyl-[acyl-carrier protein] => H2O + Trans-Dec-2-enoyl-[acyl-carrier protein] | cytosol | 4.2.1.59 | - | -
Enoyl-[acyl-carrier-protein] reductase (NADH) (n-C10:0) | H+ + NADH + Trans-Dec-2-enoyl-[acyl-carrier protein] => Decanoyl-ACP (n-C10:0ACP) + NAD+ | cytosol | 2.3.1.- | WP_054662275.1 | -
3-oxoacyl-[acyl-carrier-protein] synthase (n-C12:0) | Decanoyl-ACP (n-C10:0ACP) + H+ + Malonyl-[acyl-carrier protein] => 3-Oxododecanoyl-[acyl-carrier protein] + Acyl carrier protein + CO2 | cytosol | 2.3.1.86 | - | -
3-oxoacyl-[acyl-carrier-protein] reductase (n-C12:0) | 3-Oxododecanoyl-[acyl-carrier protein] + H+ + NADPH <=> (R)-3-Hydroxydodecanoyl-[acyl-carrier protein] + NADP+ | cytosol | 2.3.1.86 | WP_054662635.1 or WP_054665042.1 or WP_082397676.1 or WP_082397806.1 | -
3-hydroxyacyl-[acyl-carrier-protein] dehydratase (n-C12:0) | (R)-3-Hydroxydodecanoyl-[acyl-carrier protein] => H2O + Trans-Dodec-2-enoyl-[acyl-carrier protein] | cytosol | 4.2.1.59 | - | -
Enoyl-[acyl-carrier-protein] reductase (NADH) (n-C12:0) | H+ + NADH + Trans-Dodec-2-enoyl-[acyl-carrier protein] => Dodecanoyl-ACP (n-C12:0ACP) + NAD+ | cytosol | 2.3.1.- | WP_054662275.1 | -
3-oxoacyl-[acyl-carrier-protein] synthase (n-C14:0) | Dodecanoyl-ACP (n-C12:0ACP) + H+ + Malonyl-[acyl-carrier protein] => 3-Oxotetradecanoyl-[acyl-carrier protein] + Acyl carrier protein + CO2 | cytosol | 2.3.1.86 | - | -
3-oxoacyl-[acyl-carrier-protein] reductase (n-C14:0) | 3-Oxotetradecanoyl-[acyl-carrier protein] + H+ + NADPH <=> (R)-3-Hydroxytetradecanoyl-[acyl-carrier protein] + NADP+ | cytosol | 2.3.1.86 | WP_054662635.1 or WP_054665042.1 or WP_082397676.1 or WP_082397806.1 | -
3-hydroxyacyl-[acyl-carrier-protein] dehydratase (n-C14:0) | (R)-3-Hydroxytetradecanoyl-[acyl-carrier protein] => H2O + Trans-Tetradec-2-enoyl-[acyl-carrier protein] | cytosol | 4.2.1.59 | - | -
Enoyl-[acyl-carrier-protein] reductase (NADH) (n-C14:0) | H+ + NADH + Trans-Tetradec-2-enoyl-[acyl-carrier protein] => Myristoyl-ACP (n-C14:0ACP) + NAD+ | cytosol | 2.3.1.- | WP_054662275.1 | -
3-oxoacyl-[acyl-carrier-protein] synthase (n-C16:0) | H+ + Malonyl-[acyl-carrier protein] + Myristoyl-ACP (n-C14:0ACP) => 3-Oxohexadecanoyl-[acyl-carrier protein] + Acyl carrier protein + CO2 | cytosol | 2.3.1.86 | - | -
3-oxoacyl-[acyl-carrier-protein] reductase (n-C16:0) | 3-Oxohexadecanoyl-[acyl-carrier protein] + H+ + NADPH <=> R-3-hydroxypalmitoyl-[acyl-carrier protein] + NADP+ | cytosol | 2.3.1.86 | WP_054662635.1 or WP_054665042.1 or WP_082397676.1 or WP_082397806.1 | -
3-hydroxyacyl-[acyl-carrier-protein] dehydratase (n-C16:0) | R-3-hydroxypalmitoyl-[acyl-carrier protein] => H2O + Trans-Hexadec-2-enoyl-[acyl-carrier protein] | cytosol | 4.2.1.59 | - | -
Enoyl-[acyl-carrier-protein] reductase (NADH) (n-C16:0) | H+ + NADH + Trans-Hexadec-2-enoyl-[acyl-carrier protein] => NAD+ + Palmitoyl-ACP (n-C16:0ACP) | cytosol | 1.3.1.9 | WP_054662275.1 | -
3-oxoacyl-[acyl-carrier-protein] synthase (n-C18:0) | H+ + Malonyl-[acyl-carrier protein] + Palmitoyl-ACP (n-C16:0ACP) => 3-Oxooctadecanoyl-[acyl-carrier protein] + Acyl carrier protein + CO2 | cytosol | 2.3.1.41 | - | -
3-oxoacyl-[acyl-carrier-protein] reductase (n-C18:0) | 3-Oxooctadecanoyl-[acyl-carrier protein] + H+ + NADPH <=> (R)-3-Hydroxyoctadecanoyl-[acyl-carrier protein] + NADP+ | cytosol | 1.1.1.100 | WP_054662635.1 or WP_054665042.1 or WP_082397676.1 or WP_082397806.1 | -
3-hydroxyacyl-[acyl-carrier-protein] dehydratase (n-C18:0) | (R)-3-Hydroxyoctadecanoyl-[acyl-carrier protein] => H2O + Trans-octadec-2-enoyl-[acyl-carrier protein] | cytosol | 4.2.1.61 | - | -
Enoyl-[acyl-carrier-protein] reductase (NADH) (n-C18:0) | H+ + NADH + Trans-octadec-2-enoyl-[acyl-carrier protein] => NAD+ + Octadecanoyl-ACP (n-C18:0ACP) | cytosol | 1.3.1.9 | WP_054662275.1 | -
Acyl-[acyl-carrier-protein] synthetase (n-C14:0) | Acyl carrier protein + ATP + Tetradecanoate (n-C14:0) => AMP + Myristoyl-ACP (n-C14:0ACP) + Diphosphate | cytosol | 6.2.1.20 | - | -
Acyl-[acyl-carrier-protein] synthetase  (n-C14:1) | Acyl carrier protein + ATP + Tetradecenoate (n-C14:1) => AMP + Diphosphate + Cis-tetradec-7-enoyl-[acyl-carrier protein] (n-C14:1) | cytosol | 6.2.1.20 | - | -
3-oxoacyl-[acyl-carrier-protein] synthase (n-C16:1) | H+ + Malonyl-[acyl-carrier protein] + Cis-tetradec-7-enoyl-[acyl-carrier protein] (n-C14:1) => 3-oxo-cis-palm-9-eoyl-[acyl-carrier protein] + Acyl carrier protein + CO2 | cytosol | 2.3.1.41 | - | -
3-oxoacyl-[acyl-carrier-protein] reductase (n-C16:1) | 3-oxo-cis-palm-9-eoyl-[acyl-carrier protein] + H+ + NADPH => (R)-3-hydroxy-cis-palm-9-eoyl-[acyl-carrier protein] + NADP+ | cytosol | 1.1.1.100 | WP_054662635.1 or WP_054665042.1 or WP_082397676.1 or WP_082397806.1 | -
3-hydroxyacyl-[acyl-carrier-protein] dehydratase (n-C16:1) | (R)-3-hydroxy-cis-palm-9-eoyl-[acyl-carrier protein] => H2O + Trans-3-cis-9-palmitoleoyl-[acyl-carrier protein] | cytosol | 4.2.1.61 | - | -
Enoyl-[acyl-carrier-protein] reductase (NADH) (n-C16:1) | H+ + NADH + Trans-3-cis-9-palmitoleoyl-[acyl-carrier protein] => Cis-hexadec-9-enoyl-[acyl-carrier protein] (n-C16:1) + NAD+ | cytosol | 1.3.1.9 | WP_054662275.1 | -
3-oxoacyl-[acyl-carrier-protein] synthase (n-C18:1) | H+ + Cis-hexadec-9-enoyl-[acyl-carrier protein] (n-C16:1) + Malonyl-[acyl-carrier protein] => 3-oxo-cis-vacc-11-enoyl-[acyl-carrier protein] + Acyl carrier protein + CO2 | cytosol | 2.3.1.179 | - | -
3-oxoacyl-[acyl-carrier-protein] reductase (n-C18:1) | 3-oxo-cis-vacc-11-enoyl-[acyl-carrier protein] + H+ + NADPH => (R)-3-hydroxy-cis-vacc-11-enoyl-[acyl-carrier protein] + NADP+ | cytosol | 1.1.1.100 | WP_054662635.1 or WP_054665042.1 or WP_082397676.1 or WP_082397806.1 | -
3-hydroxyacyl-[acyl-carrier-protein] dehydratase (n-C18:1) | (R)-3-hydroxy-cis-vacc-11-enoyl-[acyl-carrier protein] => H2O + Trans-3-cis-11-vacceoyl-[acyl-carrier protein] | cytosol | 4.2.1.61 | - | -
Enoyl-[acyl-carrier-protein] reductase (NADH) (n-C18:1) | H+ + NADH + Trans-3-cis-11-vacceoyl-[acyl-carrier protein] => NAD+ + Cis-octadec-11-enoyl-[acyl-carrier protein] (n-C18:1) | cytosol | 1.3.1.9 | WP_054662275.1 | -
Acyl-[acyl-carrier-protein] synthetase  (n-C16:0) | Acyl carrier protein + ATP + Hexadecanoate (n-C16:0) => AMP + Palmitoyl-ACP (n-C16:0ACP) + Diphosphate | cytosol | 6.2.1.20 | - | -
Acyl-[acyl-carrier-protein] synthetase  (n-C16:1) | Acyl carrier protein + ATP + Hexadecenoate (n-C16:1) => AMP + Cis-hexadec-9-enoyl-[acyl-carrier protein] (n-C16:1) + Diphosphate | cytosol | - | - | -
Acyl-[acyl-carrier-protein] synthetase  (n-C18:1) | Acyl carrier protein + ATP + Octadecenoate (n-C18:1) => AMP + Cis-octadec-11-enoyl-[acyl-carrier protein] (n-C18:1) + Diphosphate | cytosol | - | - | -
Acyl-[acyl-carrier-protein] synthetase  (n-C18:0) | Acyl carrier protein + ATP + Octadecanoate (n-C18:0) => AMP + Octadecanoyl-ACP (n-C18:0ACP) + Diphosphate | cytosol | 6.2.1.20 | - | -
Acyl-[acyl-carrier-protein] synthetase  (n-C12:0) | Acyl carrier protein + ATP + Dodecanoate (n-C12:0) => AMP + Dodecanoyl-ACP (n-C12:0ACP) + Diphosphate | cytosol | 6.2.1. | - | -
D-alanine-D-alanine ligase (reversible) | 2 D-Alanine + ATP <=> ADP + D-Alanyl-D-alanine + H+ + Phosphate | cytosol | 6.3.2.4 | WP_054663549.1 | -
Fatty-acid-CoA ligase (tetradecenoate transport via vectoral Co-A coupling) | ATP [cytosol] + CoA [cytosol] + H+ [periplasm] + Tetradecenoate (n-C14:1) [periplasm] => AMP [cytosol] + H+ [cytosol] + Diphosphate [cytosol] + Tetradecenoyl-CoA (n-C14:1CoA) [cytosol] | several | - | - | -
Fatty-acid-CoA thioesterase (tetradecenoate) | H2O + Tetradecenoyl-CoA (n-C14:1CoA) => CoA + H+ + Tetradecenoate (n-C14:1) | cytosol | - | - | -
Fatty-acid-CoA ligase (hexadecanoate transport via vectoral Co-A coupling) | ATP [cytosol] + CoA [cytosol] + H+ [periplasm] + Hexadecanoate (n-C16:0) [periplasm] => AMP [cytosol] + H+ [cytosol] + Palmitoyl-CoA (n-C16:0CoA) [cytosol] + Diphosphate [cytosol] | several | - | - | -
Fatty-acid-CoA thioesterase (hexadecanoate) | H2O + Palmitoyl-CoA (n-C16:0CoA) => CoA + H+ + Hexadecanoate (n-C16:0) | cytosol | 3.1.2.22 | WP_054661559.1 | -
Fatty-acid-CoA ligase (octanoate transport via vectoral Co-A coupling) | ATP [cytosol] + CoA [cytosol] + H+ [periplasm] + Octanoate (n-C8:0) [periplasm] => AMP [cytosol] + H+ [cytosol] + Octanoyl-CoA (n-C8:0CoA) [cytosol] + Diphosphate [cytosol] | several | - | - | -
Glucosamine-1-phosphate N-acetyltransferase | Acetyl-CoA + D-Glucosamine 1-phosphate => N-Acetyl-D-glucosamine 1-phosphate + CoA + H+ | cytosol | 2.3.1.157 | WP_054661925.1 | -
UDP-N-acetylglucosamine diphosphorylase | N-Acetyl-D-glucosamine 1-phosphate + H+ + UTP => Diphosphate + UDP-N-acetyl-D-glucosamine | cytosol | 2.7.7.23 | WP_054661925.1 | -
Alpha-D-glucose cytidylyltransferase | CTP + D-Glucose 1-phosphate + H+ <=> Diphosphate + CDP-glucose | cytosol | 2.7.7.33 | - | -
CDP glucose 4 6 dehydratase | CDP-glucose => H2O + CDP-4-dehydro-6-deoxy-D-glucose | cytosol | 4.2.1.45 | - | -
CDP 4 dehydro 6 deoxyglucose reductase | H+ + NADH + CDP-4-dehydro-6-deoxy-D-glucose => H2O + NAD+ + CDP-4-dehydro-3-6-dideoxy-D-glucose | cytosol | - | - | -
CDP abequose synthase | H+ + NADH + CDP-4-dehydro-3-6-dideoxy-D-glucose => NAD+ + CDP-abequose | cytosol | - | - | -
Glucose-1-phosphate thymidylyltransferase | DTTP + D-Glucose 1-phosphate + H+ => DTDPglucose + Diphosphate | cytosol | 2.7.7.24 | - | -
DTDPglucose 4,6-dehydratase | DTDPglucose => DTDP-4-dehydro-6-deoxy-D-glucose + H2O | cytosol | 4.2.1.46 | WP_054665305.1 | -
DTDP-4-dehydrorhamnose 3,5-epimerase | DTDP-4-dehydro-6-deoxy-D-glucose => DTDP-4-dehydro-6-deoxy-L-mannose | cytosol | 5.1.3.13 | - | -
DTDP-4-dehydrorhamnose reductase | DTDP-4-dehydro-6-deoxy-L-mannose + H+ + NADPH => DTDP-L-rhamnose + NADP+ | cytosol | 1.1.1.133 | - | -
UTP-glucose-1-phosphate uridylyltransferase (irreversible) | D-Glucose 1-phosphate + H+ + UTP => Diphosphate + UDPglucose | cytosol | 2.7.7.9 | WP_054661260.1 | -
Glutamine-fructose-6-phosphate transaminase | D-Fructose 6-phosphate + L-Glutamine => D-Glucosamine 6-phosphate + L-Glutamate | cytosol | 2.6.1.16 | WP_082397721.1 | -
Phosphoglucosamine mutase | D-Glucosamine 1-phosphate <=> D-Glucosamine 6-phosphate | cytosol | 5.4.2.10 | WP_054662476.1 | -
Mannose-1-phosphate guanylyltransferase (GDP) | GDP + H+ + D-Mannose 1-phosphate => GDP-D-mannose + Phosphate | cytosol | 2.7.7.22 | - | -
O-antigen Acetyl-Transferase | Acetyl-CoA + Undecaprenyl diphosphate galactose-rhamnose-mannose-abequose => CoA + Undecaprenyl diphosphate galactose-rhamnose-mannose-abequose-acetyl | cytosol | - | - | -
PBP substrate translocator | Undecaprenyl-diphospho-N-acetylmuramoyl-(N-acetylglucosamine)-L-ala-D-glu-meso-2,6-diaminopimeloyl-D-ala-D-ala [cytosol] <=> Undecaprenyl-diphospho-N-acetylmuramoyl-(N-acetylglucosamine)-L-ala-D-glu-meso-2,6-diaminopimeloyl-D-ala-D-ala [extracellular space] | several | - | - | -
Murein polymerizing transglycosylase 2 (three linked units) | Two linked disacharide pentapeptide murein units (uncrosslinked, middle of chain) + Undecaprenyl-diphospho-N-acetylmuramoyl-(N-acetylglucosamine)-L-ala-D-glu-meso-2,6-diaminopimeloyl-D-ala-D-ala => H+ + Three linked disacharide pentapeptide murein units (uncrosslinked, middle of chain) + Undecaprenyl diphosphate | extracellular space | - | WP_054664527.1 | -
Murein crosslinking transpeptidase 1A:(A2pm->D-ala) (periplasm) | Three linked disacharide pentapeptide murein units (uncrosslinked, middle of chain) => 2 D-Alanine + Three disacharide linked murein units (pentapeptide crosslinked tetrapeptide (A2pm->D-ala) tetrapeptide corsslinked tetrapeptide (A2pm->D-ala)) (middle of chain) | extracellular space | - | WP_054664527.1 | -
Murein polymerizing transglycosylase | 2 Undecaprenyl-diphospho-N-acetylmuramoyl-(N-acetylglucosamine)-L-ala-D-glu-meso-2,6-diaminopimeloyl-D-ala-D-ala => 2 H+ + Two linked disacharide pentapeptide murein units (uncrosslinked, middle of chain) + 2 Undecaprenyl diphosphate | extracellular space | - | WP_054664527.1 | -
Murein crosslinking transpeptidase 1A:(A2pm->D-ala) (periplasm) | Two linked disacharide pentapeptide murein units (uncrosslinked, middle of chain) => D-Alanine + Two disacharide linked murein units, pentapeptide crosslinked tetrapeptide (A2pm->D-ala) (middle of chain) | extracellular space | - | WP_054664527.1 | -
Murein crosslinking transpeptidase 1B:(A2pm->A2pm) (periplasm) | Two linked disacharide pentapeptide murein units (uncrosslinked, middle of chain) => D-Alanyl-D-alanine + Two disacharide linked murein units, pentapeptide corsslinked tripeptide (A2pm->A2pm) (middle of chain) | extracellular space | - | WP_054664527.1 | -
Undecaprenyl phosphate transport (external to cytoplasm) | Undecaprenyl phosphate [extracellular space] => Undecaprenyl phosphate [cytosol] | several | - | - | -